One subsystem of AGORA2 uncultured Blautia sp ERR1022472, a genome-scale metabolic model of uncultured Blautia sp ERR1022472, version 2.01: 3 reactions and 4 genes.

- Biotinyl-5-AMP + Diphosphate => ATP + Biotin + H+ in the cytosol. biotin-[acetyl-CoA-carboxylase] ligase, irreversible (EC 6.2.1.11, 6.3.4.9, 6.3.4.10, 6.3.4.11, 6.3.4.15), encoded by uncultured_Blautia_sp_ERR1022472.RAST.CDS.2111 or uncultured_Blautia_sp_ERR1022472.RAST.CDS.203.
- Apocarboxylase (Lys residue) + Biotinyl-5-AMP => AMP + Holocarboxylase (biotin covalent bound to Lys residue of apoC) + H+ in the cytosol. Holocarboxylase Synthestase (Biotin Protein Ligase), encoded by uncultured_Blautia_sp_ERR1022472.RAST.CDS.2111 or uncultured_Blautia_sp_ERR1022472.RAST.CDS.203.
- Holocarboxylase (biotin covalent bound to Lys residue of apoC) + ATP + Bicarbonate => ADP + Carboxybiotin-carboxyl-carrier protein + H+ + phosphate in the cytosol. biotin-carboxyl-carrier-protein:carbon-dioxide ligase (ADP-forming), encoded by uncultured_Blautia_sp_ERR1022472.RAST.CDS.1205 and uncultured_Blautia_sp_ERR1022472.RAST.CDS.203 and uncultured_Blautia_sp_ERR1022472.RAST.CDS.1203.

Genes: uncultured_Blautia_sp_ERR1022472.RAST.CDS.2111, uncultured_Blautia_sp_ERR1022472.RAST.CDS.203, uncultured_Blautia_sp_ERR1022472.RAST.CDS.1205, uncultured_Blautia_sp_ERR1022472.RAST.CDS.1203

Subsystem: Biotin metabolism